AGORA2 Bacillus amyloliquefaciens FZB42: Terpenoid backbone biosynthesis
Organism: Bacillus amyloliquefaciens FZB42
17 reactions and 10 genes.

- Glyceraldehyde 3-phosphate + H+ + Pyruvate => CO2 + 1-deoxy-D-xylulose 5-phosphate in the cytosol. 1-deoxy-D-xylulose 5-phosphate synthase (EC 4.1.3.37), encoded by 326423.5.2281.peg.
- 1-deoxy-D-xylulose 5-phosphate + H+ + NADPH <=> 2-C-methyl-D-erythritol 4-phosphate + NADP+ in the cytosol. 1-deoxy-D-xylulose reductoisomerase, reversible (EC 1.1.1.267), encoded by flhA [RBAM_RS08185].
- 2-C-methyl-D-erythritol 4-phosphate + CTP + H+ => 4-(cytidine 5-diphospho)-2-C-methyl-D-erythritol + Diphosphate in the cytosol. 2-C-methyl-D-erythritol 4-phosphate cytidylyltransferase (EC 2.7.7.60), encoded by ispF [RBAM_RS00585].
- 4-(cytidine 5-diphospho)-2-C-methyl-D-erythritol + ATP => 2-phospho-4-(cytidine 5-diphospho)-2-C-methyl-D-erythritol + ADP + H+ in the cytosol. 4-(cytidine 5-diphospho)-2-C-methyl-D-erythritol kinase (EC 2.7.1.148), encoded by ispE [RBAM_RS00275].
- 2-phospho-4-(cytidine 5-diphospho)-2-C-methyl-D-erythritol => 2-C-methyl-D-erythritol 2,4-cyclodiphosphate + CMP in the cytosol. 2-C-methyl-D-erythritol 2,4-cyclodiphosphate synthase (EC 4.6.1.12), encoded by gltX [RBAM_RS00590].
- 2-C-methyl-D-erythritol 2,4-cyclodiphosphate + NADH => 1-hydroxy-2-methyl-2-(E)-butenyl 4-diphosphate + H2O + NAD+ in the cytosol. 2C-methyl-D-erythritol 2,4 cyclodiphosphate dehydratase (EC 1.17.7.1), encoded by comGD [RBAM_RS11630].
- 1-hydroxy-2-methyl-2-(E)-butenyl 4-diphosphate + H+ + NADH => Dimethylallyl diphosphate + H2O + NAD+ in the cytosol. 1-hydroxy-2-methyl-2-(E)-butenyl 4-diphosphate reductase (dmpp) (EC 1.17.1.2), encoded by RBAM_RS11675.
- 1-hydroxy-2-methyl-2-(E)-butenyl 4-diphosphate + H+ + NADPH <=> Dimethylallyl diphosphate + H2O + NADP+ in the cytosol. 4-hydroxy-3-methylbut-2-enyl diphosphate reductase (NADP), reversible (EC 1.17.1.2), encoded by RBAM_RS11675.
- 1-hydroxy-2-methyl-2-(E)-butenyl 4-diphosphate + H+ + NADH => H2O + Isopentenyl diphosphate + NAD+ in the cytosol. 1-hydroxy-2-methyl-2-(E)-butenyl 4-diphosphate reductase (ipdp) (EC 1.17.1.2), encoded by RBAM_RS11675.
- 2-trans,6-trans,10-trans-geranylgeranyl diphosphate(3-) + Isopentenyl diphosphate => all-trans-Pentaprenyl diphosphate + Diphosphate in the cytosol. geranylgeranyltranstransferase (EC 2.5.1.81), encoded by RBAM_RS10400 or bshA [RBAM_RS10410].
- Isopentenyl diphosphate + all-trans-Pentaprenyl diphosphate => all-trans-Hexaprenyl diphosphate + Diphosphate in the cytosol. trans-pentaprenyltranstransferase (EC 2.5.1.90), encoded by RBAM_RS10400 or bshA [RBAM_RS10410].
- all-trans-Hexaprenyl diphosphate + Isopentenyl diphosphate => all-trans-Heptaprenyl diphosphate + Diphosphate in the cytosol. trans-hexaprenyltranstransferase (EC 2.5.1.30), encoded by bshA [RBAM_RS10410] and RBAM_RS10400.
- all-trans-Heptaprenyl diphosphate + Isopentenyl diphosphate => all-trans-Octaprenyl diphosphate + Diphosphate in the cytosol. all-trans-Heptaprenyltransferase (EC 2.5.1.90), no gene assigned.
- 1-hydroxy-2-methyl-2-(E)-butenyl 4-diphosphate + H+ + NADPH => H2O + Isopentenyl diphosphate + NADP+ in the cytosol. isopentenyl-diphosphateNAD(P)+ oxidoreductase (EC 1.17.1.2), encoded by RBAM_RS11675.
- 2 2-trans,6-trans,10-trans-geranylgeranyl diphosphate(3-) <=> Prephytoene diphosphate + Diphosphate in the cytosol. geranylgeranyltransferase (EC 2.5.1.32), encoded by sbcC [RBAM_RS05485].
- Prephytoene diphosphate <=> Phytoene + Diphosphate in the cytosol. geranylgeranyltransferase (EC 2.5.1.32), encoded by sbcC [RBAM_RS05485].
- Prephytoene diphosphate <=> 15-cis-Phytoene + Diphosphate in the cytosol. geranylgeranyltransferase (EC 2.5.1.32), encoded by sbcC [RBAM_RS05485].